Lysine biosynthesis in Dehalococcoides sp. (strain CBDB1)
Subsystem of Path2Models BMID000000140741, a genome-scale metabolic model of Dehalococcoides sp. (strain CBDB1). It holds 14 reactions and 18 genes.
The model assigns no subsystems; reactions are grouped by the KEGG pathway of their KEGG reaction, so a group may be only a fragment of its pathway. Arrows are two-way because the pipeline did not curate directions.

1. ATP:L-aspartate 4-phosphotransferase (MNXR861_i), EC 2.7.2.4
   ATP + L-aspartate(1-) <-> 4-phosphonato-L-aspartic acid(2-) + ADP  (intracellular)
   Genes: cbdb_A1731 or MetaCyc_GJXW_1501_MONOMER

2. L-Aspartate-4-semialdehyde:NADP+ oxidoreductase (phosphorylating) (MNXR832_i), EC 1.2.1.11
   H(+) + 4-phosphonato-L-aspartic acid(2-) + NADPH <-> L-aspartate 4-semialdehyde + NADP(+) + phosphate  (intracellular)
   Genes: cbdb_A934 or MetaCyc_GJXW_810_MONOMER

3. L-Homoserine:NAD+ oxidoreductase (MNXR3044_i), EC 1.1.1.3
   H(+) + NADH(2-) + L-aspartate 4-semialdehyde <-> L-homoserine zwitterion + NAD(+)  (intracellular)
   Genes: cbdb_A1123

4. L-homoserine:NADP+ oxidoreductase (MNXR3045_i), EC 1.1.1.3
   H(+) + L-aspartate 4-semialdehyde + NADPH <-> L-homoserine zwitterion + NADP(+)  (intracellular)
   Genes: cbdb_A1123 or MetaCyc_GJXW_975_MONOMER

5. 2,3,4,5-Tetrahydrodipicolinate:NADP+ oxidoreductase (MNXR1556_i), EC 1.3.1.26
   H(+) + NADPH + (S)-2,3-dihydrodipicolinate <-> (S)-2,3,4,5-tetrahydrodipicolinate(2-) + NADP(+)  (intracellular)
   Genes: cbdb_A933

6. LL-2,6-diaminoheptanedioate:2-oxoglutarate aminotransferase (MNXR33992_i), EC 2.6.1.83
   H(+) + H2O + (S)-2,3,4,5-tetrahydrodipicolinate(2-) + L-glutamate <-> 2-oxoglutarate + (2S,6S)-2,6-diaminopimelic acid dizwitterion  (intracellular)
   Genes: cbdb_A714

7. LL-2,6-Diaminoheptanedioate 2-epimerase (MNXR1432_i), EC 5.1.1.7
   (2S,6S)-2,6-diaminopimelic acid dizwitterion <-> meso-2,6-diaminopimelic acid dizwitterion  (intracellular)
   Genes: cbdb_A715 or MetaCyc_GJXW_612_MONOMER

8. meso-2,6-diaminoheptanedioate carboxy-lyase (L-lysine-forming) (MNXR1430_i), EC 4.1.1.20
   H(+) + meso-2,6-diaminopimelic acid dizwitterion <-> CO(2) + L-lysinium(1+)  (intracellular)
   Genes: cbdb_A508 or MetaCyc_GJXW_427_MONOMER

9. acetyl-CoA:2-oxoglutarate C-acetyltransferase (thioester-hydrolysing, carboxymethyl forming) (MNXR2925_i), EC 2.3.3.14, 4.1.3.21
   H2O + 2-oxoglutarate + acetyl-CoA(4-) <-> H(+) + (2R)-homocitrate + CoA  (intracellular)
   Genes: cbdb_A1708 or MetaCyc_GJXW_1482_MONOMER

10. 2-Hydroxybutane-1,2,4-tricarboxylate hydro-lyase (MNXR3441_i), EC 4.2.1.114, 4.2.1.36, 4.2.1.79
   H2O + but-1-ene-1,2,4-tricarboxylate <-> (2R)-homocitrate  (intracellular)
   Genes: cbdb_A405 or cbdb_A407

11. 2,3,4,5-Tetrahydrodipicolinate:NAD+ oxidoreductase (MNXR15595_i), EC 1.3.1.26
   H(+) + NADH(2-) + (S)-2,3-dihydrodipicolinate <-> (S)-2,3,4,5-tetrahydrodipicolinate(2-) + NAD(+)  (intracellular)
   Genes: cbdb_A933

12. R04336 (MNXR15641_i), EC 3.5.99.-
   H(+) + H2O + (S)-2,3,4,5-tetrahydrodipicolinate(2-) <-> (S)-2-amino-6-oxopimelate  (intracellular)

13. L-aspartate-4-semialdehyde hydro-lyase [adding pyruvate and cyclizing; (2S,4S)-4-hydroxy-2,3,4,5-tetrahydrodipicolinate-forming] (MNXR61396_i), EC 4.3.3.-, 4.3.3.7
   pyruvate + L-aspartate 4-semialdehyde <-> H(+) + H2O + (4S)-4-hydroxy-2,3,4,5-tetrahydro-(2S)-dipicolinate  (intracellular)
   Genes: cbdb_A935 or MetaCyc_GJXW_811_MONOMER

14. Homoisocitrate hydro-lyase (MNXR2911_i), EC 4.2.1.114, 4.2.1.36
   H2O + but-1-ene-1,2,4-tricarboxylate <-> (1R,2S)-homoisocitrate  (intracellular)
   Genes: cbdb_A405 or cbdb_A407

Genes: cbdb_A1731, MetaCyc_GJXW_1501_MONOMER, cbdb_A934, MetaCyc_GJXW_810_MONOMER, cbdb_A1123, MetaCyc_GJXW_975_MONOMER, cbdb_A714, cbdb_A935, MetaCyc_GJXW_811_MONOMER, cbdb_A933, cbdb_A715, MetaCyc_GJXW_612_MONOMER, cbdb_A508, MetaCyc_GJXW_427_MONOMER, cbdb_A405, cbdb_A407, cbdb_A1708, MetaCyc_GJXW_1482_MONOMER